Butanoate metabolism in Filifactor alocis ATCC 35896
Subsystem of KBase model GCF_000163895.2, a genome-scale metabolic model of Filifactor alocis ATCC 35896. It holds 5 reactions and 2 genes.
The model file names no subsystems; reactions are grouped by the subsystem or pathway that their identifiers have in BiGG, VMH, KEGG or MetaCyc, so a group may be only a fragment of its pathway.

reaction | equation | compartment | EC | gene rule | PMID
rxn02527 | NADH + H+ + Butanal <=> NAD + n-Butanol | cytosol | 1.1.1.- | HMPREF0389_RS03670 | -
acetyl-CoA: 4-hydroxybutanoate CoA transferase | Acetyl-CoA + 4-Hydroxybutanoate <=> Acetate + 4-Hydroxybutyryl-CoA | cytosol | 2.8.3.- | HMPREF0389_RS06865 | -
4-Hydroxybutanoate:NAD+ oxidoreductase | NAD + 4-Hydroxybutanoate => NADH + H+ + 4-Oxobutanoate | cytosol | 1.1.1.61, 1.2.1.16 | - | -
Vinylacetyl-CoA delta3-delta2-isomerase | Crotonyl-CoA => 3-Butenoyl-CoA | cytosol | 5.3.3.3 | - | -
4-hydroxybutanoyl-CoA hydro-lyase | H2O + 3-Butenoyl-CoA => 4-Hydroxybutyryl-CoA | cytosol | 4.2.1.120 | - | -